A KEGG organism pathway
Organism: Pseudomonas sp. Y39-6 (Prokaryotes > Bacteria > other Gammaproteobacteria > Pseudomonas)
Genes are placed on KEGG's reference pathway by orthology. The organism may not use every step.

[Reaction sequence 1]
(1) Benzene => Phenol. Benzene + Oxygen + NADH + H+ <=> Phenol + NAD+ + H2O (R10042, EC 1.14.13.244). Catalysed by phenol/toluene 2-monooxygenase (NADH) P3/A3: HXW90_20315; phenol/toluene 2-monooxygenase (NADH) P1/A1: HXW90_20325; phenol/toluene 2-monooxygenase (NADH) P2/A2: HXW90_20320; phenol/toluene 2-monooxygenase (NADH) P4/A4: HXW90_20310; phenol/toluene 2-monooxygenase (NADH) P5/A5: HXW90_20305; phenol/toluene 2-monooxygenase (NADH) P0/A0: HXW90_20330.
(2) Phenol => Catechol. Phenol + Oxygen + NADH + H+ <=> Catechol + NAD+ + H2O (R10043, EC 1.14.13.244). Catalysed by phenol/toluene 2-monooxygenase (NADH) P3/A3: HXW90_20315; phenol/toluene 2-monooxygenase (NADH) P1/A1: HXW90_20325; phenol/toluene 2-monooxygenase (NADH) P2/A2: HXW90_20320; phenol/toluene 2-monooxygenase (NADH) P4/A4: HXW90_20310; phenol/toluene 2-monooxygenase (NADH) P5/A5: HXW90_20305; phenol/toluene 2-monooxygenase (NADH) P0/A0: HXW90_20330.

[Further reactions]
* 4-Chlorocatechol => 3-Chloro-cis,cis-muconate. 4-Chlorocatechol + Oxygen <=> 3-Chloro-cis,cis-muconate (R04258, EC 1.13.11.1). Catalysed by catechol 1,2-dioxygenase: catA (HXW90_20430), catA (HXW90_26460).
* 3-Chloro-cis,cis-muconate => Protoanemonin. 3-Chloro-cis,cis-muconate <=> Protoanemonin + Hydrochloric acid + CO2 (R05390, EC 5.5.1.1). Catalysed by muconate cycloisomerase: HXW90_26470.
* Tetrachlorocatechol => Tetrachloro-cis,cis-muconate. Tetrachlorocatechol + Oxygen <=> Tetrachloro-cis,cis-muconate (R09134, EC 1.13.11.1). Catalysed by catechol 1,2-dioxygenase: catA.

Name of this pathway: Chlorocyclohexane and chlorobenzene degradation - Pseudomonas sp. Y39-6
KEGG pathway psyq00361
Class: Metabolism > Xenobiotics biodegradation and metabolism

[Modules complete in this genome]
* Benzene degradation, benzene => catechol (M00548)
